One subsystem of outputC (diCenzo-GC/Tn-Core), a genome-scale metabolic model of an organism or community that the file does not name: 19 reactions and 18 genes.
The model file names no subsystems; reactions are grouped by the subsystem or pathway that their identifiers have in BiGG, VMH, KEGG or MetaCyc, so a group may be only a fragment of its pathway.

- NADP + L-Homoserine <=> H+ + NADPH + L-Aspartate4-semialdehyde in the cytosol. L-Homoserine:NADP+ oxidoreductase (EC 1.1.1.3), encoded by smc00293.
- NAD + L-Homoserine <=> H+ + NADH + L-Aspartate4-semialdehyde in the cytosol. L-Homoserine:NAD+ oxidoreductase (EC 1.1.1.3), encoded by smc00293.
- NAD + Glycerate <=> H+ + NADH + Hydroxypyruvate in the cytosol. D-Glycerate:NADP+ 2-oxidoreductase (EC 1.1.1.26, 1.1.1.29, 1.1.1.81), encoded by smc02849.
- NADP + Glycerate <=> H+ + NADPH + Hydroxypyruvate in the cytosol. D-Glycerate:NADP+ 2-oxidoreductase (EC 1.1.1.79, 1.1.1.81), encoded by smc02849.
- Pyruvate + L-Serine <=> L-Alanine + Hydroxypyruvate in the cytosol. L-Serine:pyruvate aminotransferase (EC 2.6.1.51), encoded by sma1495 and sma1495.
- NAD + 3-Phosphoglycerate <=> H+ + NADH + 3-Phosphonooxypyruvate in the cytosol. 3-Phospho-D-glycerate:NAD+ 2-oxidoreductase (EC 1.1.1.95), encoded by sma1347.
- 2-Oxoglutarate + phosphoserine <=> L-Glutamate + 3-Phosphonooxypyruvate in the cytosol. 3-Phosphoserine:2-oxoglutarate aminotransferase (EC 2.6.1.52), encoded by smc00640.
- ATP + L-Homoserine <=> ADP + O-Phospho-L-homoserine in the cytosol. ATP:L-homoserine O-phosphotransferase (EC 2.7.1.39), encoded by smc00017.
- H2O + O-Phospho-L-homoserine => L-Threonine + H+ + Phosphate in the cytosol. O-Phospho-L-homoserine phospho-lyase (adding water) (EC 4.2.3.1, 4.2.99.2), encoded by smc00077.
- L-Threonine => NH3 + 2-Oxobutyrate in the cytosol. L-threonine ammonia-lyase (EC 4.3.1.19), encoded by smc00936.
- L-Threonine + NAD <=> H+ + NADH + L-2-Amino-acetoacetate in the cytosol. L-Threonine:NAD+ oxidoreductase (EC 1.1.1.103), encoded by smc01564.
- Glycine + Acetyl-CoA <=> CoA + L-2-Amino-acetoacetate in the cytosol. Succinyl-CoA:glycine C-succinyl-transferase(decarboxylating) (EC 2.3.1.29), encoded by smc01565.
- Glycine + H2O + 5-10-Methylenetetrahydrofolate <=> L-Serine + Tetrahydrofolate in the cytosol. 5,10-Methylenetetrahydrofolate:glycine hydroxymethyltransferase (EC 2.1.2.1), encoded by smc01770.
- L-Serine + Indoleglycerol phosphate => H2O + Glyceraldehyde3-phosphate + L-Tryptophan in the cytosol. L-Serine hydro-lyase (adding indoleglycerol-phosphate) (EC 4.2.1.20), encoded by smc02765 and smc02766.
- L-Serine => Pyruvate + NH3 in the cytosol. L-serine ammonia-lyase (EC 4.2.1.13, 4.3.1.17, 4.3.1.19), encoded by smc01256.
- Glycine + H+ + Succinyl-CoA => CoA + CO2 + 5-Aminolevulinate in the cytosol. Succinyl-CoA:glycine C-succinyl-transferase(decarboxylating) (EC 2.3.1.37), encoded by smc03104.
- H+ + ATP + L-Aspartate <=> ADP + 4-Phospho-L-aspartate in the cytosol. ATP:L-aspartate 4-phosphotransferase (EC 2.7.2.4), encoded by smc02438.
- NADPH + 4-Phospho-L-aspartate => NADP + Phosphate + L-Aspartate4-semialdehyde in the cytosol. L-Aspartate-4-semialdehyde:NADP+ oxidoreductase (phosphorylating) (EC 1.2.1.11), encoded by smc04410.
- H2O + phosphoserine => H+ + Phosphate + L-Serine in the cytosol. L-O-Phosphoserine phosphohydrolase (EC 3.1.3.3), encoded by smc01494.

Subsystem: Glycine, serine and threonine metabolism